Glyoxylate and dicarboxylate metabolism in Streptococcus agalactiae GB00911
Subsystem of AGORA2 Streptococcus agalactiae GB00911, a genome-scale metabolic model of Streptococcus agalactiae GB00911, version 2.01. It holds 5 reactions and 6 genes.

1. 3-Ethylmalate glyoxylate-lyase (CoA-butanoylating) (EMGL)
   3-Ethylmalate + Coenzyme A + proton ⇌ Butanoyl-CoA + glyoxylate + Water  (cytosol)
   Genes: WP_000586353.1

2. Glycolate dehydrogenase (NAD) (GLYCLTDx), EC 1.1.1.26
   glyoxylate + proton + Nicotinamide adenine dinucleotide - reduced → glycolate + Nicotinamide adenine dinucleotide  (cytosol)
   Genes: (SAG0356_RS112240 and SAG0356_RS112240) or SAG0356_RS112240

3. Glycolate Dehydrogenase (NADP) (GLYCLTDy), EC 1.1.1.79
   glyoxylate + proton + Nicotinamide adenine dinucleotide phosphate - reduced → glycolate + Nicotinamide adenine dinucleotide phosphate  (cytosol)
   Genes: SAG0356_RS112240 and SAG0356_RS112240

4. Glycoaldehyde:CO2 ligase (GCALDL), EC 4.1.1.40
   Carbon dioxide + glycolaldehyde → proton + 3-hydroxypyruvate  (cytosol)
   Genes: SAG0356_RS117780 or QOR44_RS02390 [WP_000660666.1]

5. hydroxypyruvate isomerase (HPYRI), EC 5.3.1.22
   3-hydroxypyruvate ⇌ 2-Hydroxy-3-oxopropanoate  (cytosol)
   Genes: lacA [WP_000152527.1] or WP_000686152.1